Xylene degradation - Achromobacter sp. AONIH1
KEGG pathway achr00622
Organism: Achromobacter sp. AONIH1 (Prokaryotes > Bacteria > Betaproteobacteria > Achromobacter)
Genes are placed on KEGG's reference pathway by orthology. The organism may not use every step.
Class: Metabolism > Xenobiotics biodegradation and metabolism

Benzoate degradation, benzoate => catechol / methylbenzoate => methylcatechol (module M00551, complete in this genome)
1) Benzoate => (1R,6S)-1,6-Dihydroxycyclohexa-2,4-diene-1-carboxylate. Benzoate + NADH + H+ + Oxygen <=> (1R,6S)-1,6-Dihydroxycyclohexa-2,4-diene-1-carboxylate + NAD+ (R05621, EC 1.14.12.10). Catalysed by benzoate/toluate 1,2-dioxygenase subunit alpha: C2U31_10465; benzoate/toluate 1,2-dioxygenase subunit beta: benB (C2U31_10460); benzoate/toluate 1,2-dioxygenase reductase component: C2U31_10455.
2) (1R,6S)-1,6-Dihydroxycyclohexa-2,4-diene-1-carboxylate => Catechol. (1R,6S)-1,6-Dihydroxycyclohexa-2,4-diene-1-carboxylate + NAD+ <=> Catechol + NADH + CO2 + H+ (R00813, EC 1.3.1.25). Catalysed by dihydroxycyclohexadiene carboxylate dehydrogenase: benD (C2U31_10450).
3) New starting compound: Toluate => cis-1,2-Dihydroxy-4-methylcyclohexa-3,5-diene-1-carboxylate. Toluate + Oxygen + NADH + H+ <=> cis-1,2-Dihydroxy-4-methylcyclohexa-3,5-diene-1-carboxylate + NAD+ (R05290, EC 1.14.12.-). Catalysed by benzoate/toluate 1,2-dioxygenase subunit alpha: C2U31_10465; benzoate/toluate 1,2-dioxygenase subunit beta: benB; benzoate/toluate 1,2-dioxygenase reductase component: C2U31_10455.
4) cis-1,2-Dihydroxy-4-methylcyclohexa-3,5-diene-1-carboxylate => 4-Methylcatechol. cis-1,2-Dihydroxy-4-methylcyclohexa-3,5-diene-1-carboxylate + NAD+ <=> 4-Methylcatechol + CO2 + NADH + H+ (R05292, EC 1.3.1.67). Catalysed by dihydroxycyclohexadiene carboxylate dehydrogenase: benD.
5) New starting compound: o-Toluate => 1,2-Dihydroxy-6-methylcyclohexa-3,5-dienecarboxylate. o-Toluate + Oxygen + NADH + H+ <=> 1,2-Dihydroxy-6-methylcyclohexa-3,5-dienecarboxylate + NAD+ (R05428, EC 1.14.12.-). Catalysed by benzoate/toluate 1,2-dioxygenase subunit alpha: C2U31_10465; benzoate/toluate 1,2-dioxygenase subunit beta: benB; benzoate/toluate 1,2-dioxygenase reductase component: C2U31_10455.
6) 1,2-Dihydroxy-6-methylcyclohexa-3,5-dienecarboxylate => 2,3-Dihydroxytoluene. 1,2-Dihydroxy-6-methylcyclohexa-3,5-dienecarboxylate + NAD+ <=> 2,3-Dihydroxytoluene + NADH + CO2 + H+ (R05314, EC 1.3.1.68). Catalysed by dihydroxycyclohexadiene carboxylate dehydrogenase: benD.
7) New starting compound: m-Methylbenzoate => 1,6-Dihydroxy-5-methylcyclohexa-2,4-dienecarboxylate. m-Methylbenzoate + NADH + Oxygen + H+ <=> 1,6-Dihydroxy-5-methylcyclohexa-2,4-dienecarboxylate + NAD+ (R05665, EC 1.14.12.-). Catalysed by benzoate/toluate 1,2-dioxygenase subunit alpha: C2U31_10465; benzoate/toluate 1,2-dioxygenase subunit beta: benB; benzoate/toluate 1,2-dioxygenase reductase component: C2U31_10455.
8) 1,6-Dihydroxy-5-methylcyclohexa-2,4-dienecarboxylate => 2,3-Dihydroxytoluene. 1,6-Dihydroxy-5-methylcyclohexa-2,4-dienecarboxylate + NAD+ <=> 2,3-Dihydroxytoluene + CO2 + NADH + H+ (R05309, EC 1.3.1.-). Catalysed by dihydroxycyclohexadiene carboxylate dehydrogenase: benD.

Xylene degradation, xylene => methylbenzoate (module M00537, partly present)
1) p-Xylene => 4-Methylbenzyl alcohol. Reaction R05288. No gene is listed for this step.
2) 4-Methylbenzyl alcohol => p-Tolualdehyde. 4-Methylbenzyl alcohol + NAD+ <=> p-Tolualdehyde + NADH + H+ (R05282, EC 1.1.1.90). Catalysed by aryl-alcohol dehydrogenase: C2U31_10400.
3) p-Tolualdehyde => Toluate. p-Tolualdehyde + NADP+ + H2O <=> Toluate + NADPH + H+ (R05289, EC 1.2.1.28). Catalysed by benzaldehyde dehydrogenase (NAD): C2U31_10405, C2U31_10545.
4) New starting compound: o-Xylene => 2-Methylbenzyl alcohol. Reaction R05442. No gene is listed for this step.
5) 2-Methylbenzyl alcohol => 2-Methylbenzaldehyde. 2-Methylbenzyl alcohol + NAD+ <=> 2-Methylbenzaldehyde + NADH + H+ (R05348, EC 1.1.1.90). Catalysed by aryl-alcohol dehydrogenase: C2U31_10400.
6) 2-Methylbenzaldehyde => o-Toluate. 2-Methylbenzaldehyde + NADP+ + H2O <=> o-Toluate + NADPH + H+ (R05663, EC 1.2.1.28). Catalysed by benzaldehyde dehydrogenase (NAD): C2U31_10405, C2U31_10545.
7) New starting compound: m-Xylene => 3-Methylbenzyl alcohol. Reaction R05443. No gene is listed for this step.
8) 3-Methylbenzyl alcohol => 3-Methylbenzaldehyde. 3-Methylbenzyl alcohol + NAD+ <=> 3-Methylbenzaldehyde + NADH + H+ (R05347, EC 1.1.1.90). Catalysed by aryl-alcohol dehydrogenase: C2U31_10400.
9) 3-Methylbenzaldehyde => m-Methylbenzoate. 3-Methylbenzaldehyde + NADP+ + H2O <=> m-Methylbenzoate + NADPH + H+ (R05664, EC 1.2.1.28). Catalysed by benzaldehyde dehydrogenase (NAD): C2U31_10405, C2U31_10545.

Further reactions
2-Hydroxy-2,4-pentadienoate => 4-Hydroxy-2-oxopentanoate. 2-Hydroxy-2,4-pentadienoate + H2O <=> 4-Hydroxy-2-oxopentanoate (R02601, EC 4.2.1.80). Catalysed by 2-keto-4-pentenoate hydratase: C2U31_19565.
4-Hydroxy-2-oxopentanoate => Pyruvate + Acetaldehyde. Acetaldehyde + Pyruvate <=> 4-Hydroxy-2-oxopentanoate (R00750, EC 4.1.3.39). Catalysed by 4-hydroxy 2-oxovalerate aldolase: dmpG (C2U31_03430).
Acetaldehyde <=> Acetyl-CoA. Acetaldehyde + CoA + NAD+ <=> Acetyl-CoA + NADH + H+ (R00228, EC 1.2.1.10). Catalysed by acetaldehyde dehydrogenase: C2U31_03435.
2-Hydroxy-5-methyl-cis,cis-muconic semialdehyde => 2-Hydroxy-5-methyl-cis,cis-muconate. 2-Hydroxy-5-methyl-cis,cis-muconic semialdehyde + NAD+ + H2O <=> 2-Hydroxy-5-methyl-cis,cis-muconate + NADH + H+ (R05353, EC 1.2.1.85). Catalysed by aminomuconate-semialdehyde/2-hydroxymuconate-6-semialdehyde dehydrogenase: C2U31_27050.
2-Hydroxy-5-methyl-cis,cis-muconate <=> 2-Oxo-5-methyl-cis-muconate (R05389, EC 5.3.2.6). Catalysed by 4-oxalocrotonate tautomerase: C2U31_14515, C2U31_16055.
Toluate => cis-1,2-Dihydroxy-4-methylcyclohexa-3,5-diene-1-carboxylate. Toluate + Oxygen + NADPH + H+ <=> cis-1,2-Dihydroxy-4-methylcyclohexa-3,5-diene-1-carboxylate + NADP+ (R05291, EC 1.14.12.-). Catalysed by benzoate/toluate 1,2-dioxygenase subunit alpha: C2U31_10465; benzoate/toluate 1,2-dioxygenase subunit beta: benB; benzoate/toluate 1,2-dioxygenase reductase component: C2U31_10455.
cis-1,2-Dihydroxy-4-methylcyclohexa-3,5-diene-1-carboxylate => 4-Methylcatechol. cis-1,2-Dihydroxy-4-methylcyclohexa-3,5-diene-1-carboxylate + NADP+ <=> 4-Methylcatechol + CO2 + NADPH + H+ (R05293, EC 1.3.1.67). Catalysed by dihydroxycyclohexadiene carboxylate dehydrogenase: benD.

Modules complete in this genome
Benzoate degradation, benzoate => catechol / methylbenzoate => methylcatechol (M00551)
